One subsystem of SRR9206312.asm1 (Gibbons-Lab/2021_microbiome_course_data), a genome-scale metabolic model of an organism or community that the file does not name: 12 reactions and 9 genes.
The model file names no subsystems; reactions are grouped by the subsystem or pathway that their identifiers have in BiGG, VMH, KEGG or MetaCyc, so a group may be only a fragment of its pathway.

1. Beta-glucosidase, EC 3.2.1.21, 3.2.1.74
   Cellobiose + H2O ⇌ 2 D-Glucose  (cytosol)
   Genes: k141_119_181 or k141_56_49

2. Maltose 6  phosphate glucosidase, EC 3.2.1.122
   H2O + Maltose 6'-phosphate ⇌ D-Glucose 6-phosphate + D-Glucose  (cytosol)

3. Beta-glucoside kinase
   ATP + Cellobiose + H2O → ADP + D-Glucose 6-phosphate + D-Glucose + H+  (cytosol)
   Genes: k141_77_56

4. Glycogen synthase  ADPGlc   4 units
   4 ADPglucose → 4 ADP + Glycogen 4 units linear glucan + 4 H+  (cytosol)

5. 1 4 alpha glucan branching enzyme  glyg4n   bglyg4n
   Glycogen 4 units linear glucan → Branching glycogen 4 units  (cytosol)

6. Glycogen debranching enzyme  bglyg4n   glyg4n
   Branching glycogen 4 units → Glycogen 4 units linear glucan  (cytosol)
   Genes: k141_96_9

7. Isoamylase
   Branching glycogen 4 units + H2O → Maltotetraose  (cytosol)
   Genes: k141_96_9

8. RXN-12960
   ATP + Maltose ⇌ ADP + H+ + Alpha-maltose 1-phosphate  (cytosol)
   Genes: k141_58_183

9. Maltosyltransferase  4 units specific
   2 Alpha-maltose 1-phosphate → Glycogen 4 units linear glucan + 2 Phosphate  (cytosol)

10. Alpha glucosidase, EC 3.2.1.20
   H2O + Maltose → 2 D-Glucose  (cytosol)
   Genes: k141_109_193 or k141_56_33

11. MNXR86162
   Maltose + Phosphate → H2O + Maltose 6'-phosphate  (cytosol)
   Genes: k141_149_8

12. PGMT_2
   Beta D Glucose 1 phosphate → D-Glucose 6-phosphate  (cytosol)
   Genes: k141_121_87

Subsystem: Starch and sucrose metabolism